SRR9274671.asm1 (Gibbons-Lab/2021_microbiome_course_data): Cysteine Metabolism
Organism: an organism or community that the file does not name
13 reactions and 12 genes.
The model file names no subsystems; reactions are grouped by the subsystem or pathway that their identifiers have in BiGG, VMH, KEGG or MetaCyc, so a group may be only a fragment of its pathway.

- 3-Sulfino-L-alanine + 2-Oxoglutarate + H+ <-> 3-Sulfinopyruvate + L-Glutamate in the cytosol. 3-sulfino-alanine transaminase (irreversible) (EC 2.6.1.1), encoded by k141_17_5.
- Cys Gly + H2O -> L-Cysteine + Glycine in the cytosol. Alanyl aminopeptidase (cys-gly) (EC 3.4.11.1, 3.4.11.2, 3.4.11.23, 3.4.13.-, 3.4.13.18), encoded by k141_13_27 or k141_35_64 or k141_35_99.
- L-Cysteine + H2O -> Hydrogen sulfide + Ammonium + Pyruvate in the cytosol. Cysteine Desulfhydrase (EC 4.4.1.1, 4.4.1.28, 4.4.1.8), encoded by k141_15_71 or k141_17_23 or k141_27_20 or k141_64_45.
- O-Acetyl-L-serine + Hydrogen sulfide -> Acetate + L-Cysteine + H+ in the cytosol. Cysteine synthase (EC 2.5.1.47, 2.5.1.65), encoded by k141_27_19 or k141_60_32.
- L-Cysteine <-> L-Alanine + Sulfur in the cytosol. Cysteine desulfurase, encoded by k141_35_64.
- 2-Oxoglutarate + L-Cysteine -> L-Glutamate + Mercaptopyruvate in the cytosol. Cysteine transaminase (EC 2.6.1.1, 2.6.1.3), encoded by k141_15_103 or k141_17_5.
- O-Acetyl-L-serine + Hydrogen sulfide -> Acetate + L-Cysteine + H+ in the cytosol. Cysteine synthase (EC 2.5.1.47, 2.5.1.65), encoded by k141_27_19.
- 3-Sulfino-L-alanine + 2-Oxoglutarate + H+ -> 3-Sulfinopyruvate + L-Glutamate in the cytosol. ASPA2, encoded by k141_17_5.
- 3'-Phosphoadenylyl sulfate + Reduced thioredoxin -> 2 H+ + Adenosine 3',5'-bisphosphate + Sulfite + Oxidized thioredoxin in the cytosol. Phosphoadenylyl-sulfate reductase (thioredoxin) (EC 1.8.4.8), encoded by k141_13_64.
- Acetyl-CoA + L-Serine <-> O-Acetyl-L-serine + CoA in the cytosol. Serine O-acetyltransferase (EC 2.3.1.30), no gene assigned.
- O-Acetyl-L-serine + Reduced thioredoxin + Thiosulfate -> Acetate + L-Cysteine + H+ + Sulfite + Oxidized thioredoxin in the cytosol. Cysteine synthase  Thiosulfate (EC 2.5.1.47, 2.5.1.49, 4.2.99.8), encoded by k141_27_19 or k141_60_32.
- O-Acetyl-L-serine + Thiosulfate -> Acetate + S-Sulfo-L-cysteine in the cytosol. O-acetyl-L-serine sulfhydrylase (EC 2.5.1.47), encoded by k141_27_19 or k141_27_20.
- 2 Reduced glutathione + S-Sulfo-L-cysteine -> L-Cysteine + Oxidized glutathione + H+ + Sulfite in the cytosol. S-sulfo-L-cysteine sulfite lyase, no gene assigned.